36834.9 (emmamglass/ProbioticsAndWomensHealth): Nitrogen metabolism
Organism: Clostridium celatum
6 reactions and 19 genes.
The model file names no subsystems; reactions are grouped by the subsystem or pathway that their identifiers have in BiGG, VMH, KEGG or MetaCyc, so a group may be only a fragment of its pathway.
The model names genes by KEGG entries, such as roc:HF520_05450. These are probably homologs, not this organism's own genes.

1. Hydroxylamine Reductase (Nadh), EC 1.7.1.10, 1.7.99.1
   Hydroxylamine + NADH + 2 H+ -> H2O + NAD + NH3  (cytosol)
   Genes: roc:HF520_05450 or cpy:Cphy_2846 or cbut:ATN24_05515

2. ethylnitronate:oxygen 2-oxidoreductase (nitrite-forming), EC 1.13.12.16
   Ethylnitronate + O2 + H+ + FMNH2 <-> H2O + FMN + Acetaldehyde + Nitrite  (cytosol)
   Genes: bao:BAMF_2926 or cia:BEN51_08975 or amij:EQM06_11510

3. ammonium-hydroxide:NADP+ oxidoreductase, EC 1.7.1.4
   3 NADH + 4 H+ + Nitrite -> NH4OH + H2O + 3 NAD  (cytosol)
   Genes: dth:DICTH_1873 or cbi:CLJ_B1448 or psab:PSAB_16855 or pta:HPL003_10855 or cbl:CLK_0777

4. Ammonia:ferredoxin oxidoreductase, EC 1.7.7.1
   2 H2O + NH3 + 6 Oxidizedferredoxin <-> 7 H+ + Nitrite + 6 Reducedferredoxin  (cytosol)

5. reduced ferredoxin:dinitrogen oxidoreductase (ATP-hydrolysing), EC 1.18.6.1
   N2 + 16 H2O + 16 ATP + 8 Reducedferredoxin <-> 16 ADP + 16 Phosphate + 2 NH3 + 6 H+ + 8 Oxidizedferredoxin + H2  (cytosol)
   Genes: rpx:Rpdx1_2420 or mfe:Mefer_1138 or carg:RSJ17_18420

6. ATP:carbamate phosphotransferase, EC 2.7.2.2
   Carbamate + ATP <-> ADP + Carbamoylphosphate  (cytosol)
   Genes: cchv:BTM20_00315 or jeh:EJN90_09780 or cbk:CLL_A0624 or haxi:HAALTHF_04080n or cchv:BTM20_00320